BiGGr 562_58367: Cofactor and Prosthetic Group Metabolism
Organism: Escherichia coli (genome 562.58367)
5 reactions and 7 genes.
The model file names no subsystems; reactions are grouped by the subsystem or pathway that their identifiers have in BiGG, VMH, KEGG or MetaCyc, so a group may be only a fragment of its pathway.

reaction | equation | compartment | EC | gene rule | PMID
riboflavin synthase | 5-amino-6-(D-ribitylamino)uracil + (2S)-2-hydroxy-3-oxobutyl phosphate(2-) => 6,7-dimethyl-8-(1-D-ribityl)lumazine + 2 H2O + phosphate | cytosol | - | LNFEKHMA_03725 | -
pyridoxal kinase | ATP(4-) + pyridoxal => ADP(3-) + hydron + pyridoxal 5'-phosphate(2-) | cytosol | - | LNFEKHMA_01328 or LNFEKHMA_00536 | -
superoxide dismutase | 2 hydron + 2 superoxide => hydrogen peroxide + dioxygen | cytosol | - | LNFEKHMA_02759 or LNFEKHMA_00556 | -
hydroxyethylthiazole kinase | 5-(2-hydroxyethyl)-4-methylthiazole + ATP(4-) => 4-methyl-5-(2-phosphonatooxyethyl)thiazole(2-) + ADP(3-) + hydron | cytosol | - | LNFEKHMA_01006 | -
phosphopantothenate-cysteine ligase | (R)-4'-phosphonatopantothenate(3-) + CTP(4-) + L-cysteine zwitterion => N-[(R)-4-phosphonatopantothenoyl]-L-cysteinate(3-) + cytidine 5'-monophosphate(2-) + hydron + diphosphate(3-) | cytosol | - | LNFEKHMA_03032 | -